iECP_1309 (pascalaldo/bigg_models_data): Cell Envelope Biosynthesis
Organism: an organism or community that the file does not name
132 reactions and 49 genes.

- Acetoacetyl-ACP + H+ + Nicotinamide adenine dinucleotide phosphate - reduced <-> Nicotinamide adenine dinucleotide phosphate + (3R)-3-Hydroxyacyl-[acyl-carrier protein] in the cytosol. 3-oxoacyl-[acyl-carrier-protein] reductase (n-C4:0) (EC 1.1.1.100), encoded by ECP_1085.
- (3R)-3-Hydroxyacyl-[acyl-carrier protein] -> H2O + But-2-enoyl-[acyl-carrier protein] in the cytosol. 3-hydroxyacyl-[acyl-carrier-protein] dehydratase (n-C4:0) (EC 4.2.1.58), encoded by ECP_0959 or ECP_0188.
- But-2-enoyl-[acyl-carrier protein] + Nicotinamide adenine dinucleotide - reduced + H+ -> Nicotinamide adenine dinucleotide + Butyryl-ACP (n-C4:0ACP) in the cytosol. enoyl-[acyl-carrier-protein] reductase (NADH) (n-C4:0) (EC 2.3.1.-), encoded by ECP_1342.
- Malonyl-[acyl-carrier protein] + H+ + Butyryl-ACP (n-C4:0ACP) -> CO2 + 3-Oxohexanoyl-[acyl-carrier protein] + acyl carrier protein in the cytosol. 3-oxoacyl-[acyl-carrier-protein] synthase (n-C6:0) (EC 2.3.1.86), encoded by ECP_1087 or ECP_2362.
- 3-Oxohexanoyl-[acyl-carrier protein] + H+ + Nicotinamide adenine dinucleotide phosphate - reduced <-> (R)-3-Hydroxyhexanoyl-[acyl-carrier protein] + Nicotinamide adenine dinucleotide phosphate in the cytosol. 3-oxoacyl-[acyl-carrier-protein] reductase (n-C6:0) (EC 1.1.1.100, 2.3.1.-, 2.3.1.85), encoded by ECP_1085.
- (R)-3-Hydroxyhexanoyl-[acyl-carrier protein] -> trans-Hex-2-enoyl-[acyl-carrier protein] + H2O in the cytosol. 3-hydroxyacyl-[acyl-carrier-protein] dehydratase (n-C6:0) (EC 2.3.1.-, 2.3.1.85, 2.3.1.86), encoded by ECP_0959 or ECP_0188.
- H+ + Nicotinamide adenine dinucleotide - reduced + trans-Hex-2-enoyl-[acyl-carrier protein] -> Nicotinamide adenine dinucleotide + Hexanoyl-ACP (n-C6:0ACP) in the cytosol. enoyl-[acyl-carrier-protein] reductase (NADH) (n-C6:0) (EC 2.3.1.-), encoded by ECP_1342.
- Malonyl-[acyl-carrier protein] + H+ + Hexanoyl-ACP (n-C6:0ACP) -> CO2 + 3-Oxooctanoyl-[acyl-carrier protein] + acyl carrier protein in the cytosol. 3-oxoacyl-[acyl-carrier-protein] synthase (n-C8:0) (EC 2.3.1.86), encoded by ECP_2362 or ECP_1087.
- 3-Oxooctanoyl-[acyl-carrier protein] + H+ + Nicotinamide adenine dinucleotide phosphate - reduced <-> (R)-3-Hydroxyoctanoyl-[acyl-carrier protein] + Nicotinamide adenine dinucleotide phosphate in the cytosol. 3-oxoacyl-[acyl-carrier-protein] reductase (n-C8:0) (EC 1.1.1.100, 2.3.1.-, 2.3.1.85), encoded by ECP_1085.
- (R)-3-Hydroxyoctanoyl-[acyl-carrier protein] -> H2O + trans-Oct-2-enoyl-[acyl-carrier protein] in the cytosol. 3-hydroxyacyl-[acyl-carrier-protein] dehydratase (n-C8:0) (EC 2.3.1.-, 2.3.1.85, 2.3.1.86), encoded by ECP_0959 or ECP_0188.
- Nicotinamide adenine dinucleotide - reduced + trans-Oct-2-enoyl-[acyl-carrier protein] + H+ -> Octanoyl-ACP (n-C8:0ACP) + Nicotinamide adenine dinucleotide in the cytosol. enoyl-[acyl-carrier-protein] reductase (NADH) (n-C8:0) (EC 2.3.1.-), encoded by ECP_1342.
- Octanoyl-ACP (n-C8:0ACP) + Malonyl-[acyl-carrier protein] + H+ -> CO2 + acyl carrier protein + 3-Oxodecanoyl-[acyl-carrier protein] in the cytosol. 3-oxoacyl-[acyl-carrier-protein] synthase (n-C10:0) (EC 2.3.1.86), encoded by ECP_2362 or ECP_1087.
- H+ + Nicotinamide adenine dinucleotide phosphate - reduced + 3-Oxodecanoyl-[acyl-carrier protein] <-> Nicotinamide adenine dinucleotide phosphate + (R)-3-Hydroxydecanoyl-[acyl-carrier protein] in the cytosol. 3-oxoacyl-[acyl-carrier-protein] reductase (n-C10:0) (EC 1.1.1.100, 2.3.1.-, 2.3.1.85), encoded by ECP_1085.
- (R)-3-Hydroxydecanoyl-[acyl-carrier protein] -> trans-Dec-2-enoyl-[acyl-carrier protein] + H2O in the cytosol. 3-hydroxyacyl-[acyl-carrier-protein] dehydratase (n-C10:0) (EC 2.3.1.-, 2.3.1.85, 2.3.1.86), encoded by ECP_0959 or ECP_0188.
- H+ + Nicotinamide adenine dinucleotide - reduced + trans-Dec-2-enoyl-[acyl-carrier protein] -> Nicotinamide adenine dinucleotide + Decanoyl-ACP (n-C10:0ACP) in the cytosol. enoyl-[acyl-carrier-protein] reductase (NADH) (n-C10:0) (EC 2.3.1.-), encoded by ECP_1342.
- Malonyl-[acyl-carrier protein] + Decanoyl-ACP (n-C10:0ACP) + H+ -> CO2 + 3-Oxododecanoyl-[acyl-carrier protein] + acyl carrier protein in the cytosol. 3-oxoacyl-[acyl-carrier-protein] synthase (n-C12:0) (EC 2.3.1.86), encoded by ECP_1087 or ECP_2362.
- 3-Oxododecanoyl-[acyl-carrier protein] + H+ + Nicotinamide adenine dinucleotide phosphate - reduced <-> Nicotinamide adenine dinucleotide phosphate + (R)-3-Hydroxydodecanoyl-[acyl-carrier protein] in the cytosol. 3-oxoacyl-[acyl-carrier-protein] reductase (n-C12:0) (EC 1.1.1.100, 2.3.1.-, 2.3.1.85), encoded by ECP_1085.
- (R)-3-Hydroxydodecanoyl-[acyl-carrier protein] -> trans-Dodec-2-enoyl-[acyl-carrier protein] + H2O in the cytosol. 3-hydroxyacyl-[acyl-carrier-protein] dehydratase (n-C12:0) (EC 2.3.1.-, 2.3.1.85, 2.3.1.86), encoded by ECP_0188 or ECP_0959.
- trans-Dodec-2-enoyl-[acyl-carrier protein] + Nicotinamide adenine dinucleotide - reduced + H+ -> Nicotinamide adenine dinucleotide + Dodecanoyl-ACP (n-C12:0ACP) in the cytosol. enoyl-[acyl-carrier-protein] reductase (NADH) (n-C12:0) (EC 2.3.1.-), encoded by ECP_1342.
- Malonyl-[acyl-carrier protein] + H+ + Dodecanoyl-ACP (n-C12:0ACP) -> CO2 + 3-Oxotetradecanoyl-[acyl-carrier protein] + acyl carrier protein in the cytosol. 3-oxoacyl-[acyl-carrier-protein] synthase (n-C14:0) (EC 2.3.1.86), encoded by ECP_2362 or ECP_1087.
- 3-Oxotetradecanoyl-[acyl-carrier protein] + H+ + Nicotinamide adenine dinucleotide phosphate - reduced <-> (R)-3-Hydroxytetradecanoyl-[acyl-carrier protein] + Nicotinamide adenine dinucleotide phosphate in the cytosol. 3-oxoacyl-[acyl-carrier-protein] reductase (n-C14:0) (EC 1.1.1.100, 2.3.1.-, 2.3.1.85), encoded by ECP_1085.
- (R)-3-Hydroxytetradecanoyl-[acyl-carrier protein] -> H2O + trans-Tetradec-2-enoyl-[acyl-carrier protein] in the cytosol. 3-hydroxyacyl-[acyl-carrier-protein] dehydratase (n-C14:0) (EC 2.3.1.-, 2.3.1.85, 2.3.1.86), encoded by ECP_0959 or ECP_0188.
- H+ + Nicotinamide adenine dinucleotide - reduced + trans-Tetradec-2-enoyl-[acyl-carrier protein] -> Nicotinamide adenine dinucleotide + Myristoyl-ACP (n-C14:0ACP) in the cytosol. enoyl-[acyl-carrier-protein] reductase (NADH) (n-C14:0) (EC 2.3.1.-), encoded by ECP_1342.
- Malonyl-[acyl-carrier protein] + H+ + Myristoyl-ACP (n-C14:0ACP) -> CO2 + 3-Oxohexadecanoyl-[acyl-carrier protein] + acyl carrier protein in the cytosol. 3-oxoacyl-[acyl-carrier-protein] synthase (n-C16:0) (EC 2.3.1.86), encoded by ECP_2362 or ECP_1087.
- 3-Oxohexadecanoyl-[acyl-carrier protein] + H+ + Nicotinamide adenine dinucleotide phosphate - reduced <-> R-3-hydroxypalmitoyl-[acyl-carrier protein] + Nicotinamide adenine dinucleotide phosphate in the cytosol. 3-oxoacyl-[acyl-carrier-protein] reductase (n-C16:0) (EC 1.1.1.100, 2.3.1.-, 2.3.1.85), encoded by ECP_1085.
- R-3-hydroxypalmitoyl-[acyl-carrier protein] -> trans-Hexadec-2-enoyl-[acyl-carrier protein] + H2O in the cytosol. 3-hydroxyacyl-[acyl-carrier-protein] dehydratase (n-C16:0) (EC 2.3.1.-, 2.3.1.85, 2.3.1.86), encoded by ECP_0959 or ECP_0188.
- trans-Hexadec-2-enoyl-[acyl-carrier protein] + H+ + Nicotinamide adenine dinucleotide - reduced -> Nicotinamide adenine dinucleotide + Palmitoyl-ACP (n-C16:0ACP) in the cytosol. enoyl-[acyl-carrier-protein] reductase (NADH) (n-C16:0) (EC 1.3.1.9), encoded by ECP_1342.
- Malonyl-[acyl-carrier protein] + H+ + Palmitoyl-ACP (n-C16:0ACP) -> CO2 + acyl carrier protein + 3-Oxooctadecanoyl-[acyl-carrier protein] in the cytosol. 3-oxoacyl-[acyl-carrier-protein] synthase (n-C18:0) (EC 2.3.1.41), encoded by ECP_1087 or ECP_2362.
- H+ + Nicotinamide adenine dinucleotide phosphate - reduced + 3-Oxooctadecanoyl-[acyl-carrier protein] <-> (R)-3-Hydroxyoctadecanoyl-[acyl-carrier protein] + Nicotinamide adenine dinucleotide phosphate in the cytosol. 3-oxoacyl-[acyl-carrier-protein] reductase (n-C18:0) (EC 1.1.1.100), encoded by ECP_1085.
- (R)-3-Hydroxyoctadecanoyl-[acyl-carrier protein] -> trans-octadec-2-enoyl-[acyl-carrier protein] + H2O in the cytosol. 3-hydroxyacyl-[acyl-carrier-protein] dehydratase (n-C18:0) (EC 2.3.1.-, 4.2.1.-, 4.2.1.61), encoded by ECP_0959 or ECP_0188.
- trans-octadec-2-enoyl-[acyl-carrier protein] + H+ + Nicotinamide adenine dinucleotide - reduced -> Nicotinamide adenine dinucleotide + Octadecanoyl-ACP (n-C18:0ACP) in the cytosol. enoyl-[acyl-carrier-protein] reductase (NADH) (n-C18:0) (EC 1.3.1.9), encoded by ECP_1342.
- trans-octadec-2-enoyl-[acyl-carrier protein] + H+ + Nicotinamide adenine dinucleotide phosphate - reduced -> Octadecanoyl-ACP (n-C18:0ACP) + Nicotinamide adenine dinucleotide phosphate in the cytosol. enoyl-[acyl-carrier-protein] reductase (NADPH) (n-C18:0) (EC 1.3.1.10), encoded by ECP_1342.
- ATP + acyl carrier protein + tetradecanoate (n-C14:0) -> AMP + Diphosphate + Myristoyl-ACP (n-C14:0ACP) in the cytosol. acyl-[acyl-carrier-protein] synthetase (n-C14:0) (EC 6.2.1.20), encoded by ECP_2849 and ECP_1086.
- H2O + Myristoyl-ACP (n-C14:0ACP) -> tetradecanoate (n-C14:0) + H+ + acyl carrier protein in the cytosol. fatty-acyl-ACP hydrolase (EC 3.1.2.14), encoded by ECP_0463.
- ATP + acyl carrier protein + tetradecenoate (n-C14:1) -> AMP + cis-tetradec-7-enoyl-[acyl-carrier protein] (n-C14:1) + Diphosphate in the cytosol. acyl-[acyl-carrier-protein] synthetase  (n-C14:1) (EC 6.2.1.20), encoded by ECP_2849 and ECP_1086.
- Malonyl-[acyl-carrier protein] + cis-tetradec-7-enoyl-[acyl-carrier protein] (n-C14:1) + H+ -> 3-oxo-cis-palm-9-eoyl-[acyl-carrier protein] + CO2 + acyl carrier protein in the cytosol. 3-oxoacyl-[acyl-carrier-protein] synthase (n-C16:1) (EC 2.3.1.41), encoded by ECP_2362.
- 3-oxo-cis-palm-9-eoyl-[acyl-carrier protein] + H+ + Nicotinamide adenine dinucleotide phosphate - reduced -> Nicotinamide adenine dinucleotide phosphate + (R)-3-hydroxy-cis-palm-9-eoyl-[acyl-carrier protein] in the cytosol. 3-oxoacyl-[acyl-carrier-protein] reductase (n-C16:1) (EC 1.1.1.100), encoded by ECP_1085.
- (R)-3-hydroxy-cis-palm-9-eoyl-[acyl-carrier protein] -> H2O + trans-3-cis-9-palmitoleoyl-[acyl-carrier protein] in the cytosol. 3-hydroxyacyl-[acyl-carrier-protein] dehydratase (n-C16:1) (EC 4.2.1.61), encoded by ECP_0188 or ECP_0959.
- H+ + trans-3-cis-9-palmitoleoyl-[acyl-carrier protein] + Nicotinamide adenine dinucleotide - reduced -> cis-hexadec-9-enoyl-[acyl-carrier protein] (n-C16:1) + Nicotinamide adenine dinucleotide in the cytosol. enoyl-[acyl-carrier-protein] reductase (NADH) (n-C16:1) (EC 1.3.1.9), encoded by ECP_1342.
- Malonyl-[acyl-carrier protein] + cis-hexadec-9-enoyl-[acyl-carrier protein] (n-C16:1) + H+ -> CO2 + 3-oxo-cis-vacc-11-enoyl-[acyl-carrier protein] + acyl carrier protein in the cytosol. 3-oxoacyl-[acyl-carrier-protein] synthase (n-C18:1) (EC 2.3.1.179), encoded by ECP_1087.
- 3-oxo-cis-vacc-11-enoyl-[acyl-carrier protein] + H+ + Nicotinamide adenine dinucleotide phosphate - reduced -> Nicotinamide adenine dinucleotide phosphate + (R)-3-hydroxy-cis-vacc-11-enoyl-[acyl-carrier protein] in the cytosol. 3-oxoacyl-[acyl-carrier-protein] reductase (n-C18:1) (EC 1.1.1.100), encoded by ECP_1085.
- (R)-3-hydroxy-cis-vacc-11-enoyl-[acyl-carrier protein] -> H2O + trans-3-cis-11-vacceoyl-[acyl-carrier protein] in the cytosol. 3-hydroxyacyl-[acyl-carrier-protein] dehydratase (n-C18:1) (EC 4.2.1.61), encoded by ECP_0959 or ECP_0188.
- H+ + Nicotinamide adenine dinucleotide - reduced + trans-3-cis-11-vacceoyl-[acyl-carrier protein] -> Nicotinamide adenine dinucleotide + cis-octadec-11-enoyl-[acyl-carrier protein] (n-C18:1) in the cytosol. enoyl-[acyl-carrier-protein] reductase (NADH) (n-C18:1) (EC 1.3.1.9), encoded by ECP_1342.
- H+ + Nicotinamide adenine dinucleotide phosphate - reduced + trans-3-cis-11-vacceoyl-[acyl-carrier protein] -> Nicotinamide adenine dinucleotide phosphate + cis-octadec-11-enoyl-[acyl-carrier protein] (n-C18:1) in the cytosol. enoyl-[acyl-carrier-protein] reductase (NADPH) (n-C18:1) (EC 1.3.1.10), encoded by ECP_1342.
- ATP + Hexadecanoate (n-C16:0) + acyl carrier protein -> AMP + Diphosphate + Palmitoyl-ACP (n-C16:0ACP) in the cytosol. acyl-[acyl-carrier-protein] synthetase  (n-C16:0) (EC 6.2.1.20), encoded by ECP_2849 and ECP_1086.
- H2O + Palmitoyl-ACP (n-C16:0ACP) -> Hexadecanoate (n-C16:0) + H+ + acyl carrier protein in the cytosol. fatty-acyl-ACP hydrolase (EC 3.1.2.14), encoded by ECP_0463.
- ATP + acyl carrier protein + Hexadecenoate (n-C16:1) -> AMP + cis-hexadec-9-enoyl-[acyl-carrier protein] (n-C16:1) + Diphosphate in the cytosol. acyl-[acyl-carrier-protein] synthetase  (n-C16:1), encoded by ECP_2849 and ECP_1086.
- H2O + cis-hexadec-9-enoyl-[acyl-carrier protein] (n-C16:1) -> H+ + acyl carrier protein + Hexadecenoate (n-C16:1) in the cytosol. fatty-acyl-ACP hydrolase (EC 3.1.2.14), encoded by ECP_0463.
- ATP + acyl carrier protein + octadecenoate (n-C18:1) -> AMP + Diphosphate + cis-octadec-11-enoyl-[acyl-carrier protein] (n-C18:1) in the cytosol. acyl-[acyl-carrier-protein] synthetase  (n-C18:1), encoded by ECP_2849 and ECP_1086.
- ATP + acyl carrier protein + octadecanoate (n-C18:0) -> AMP + Octadecanoyl-ACP (n-C18:0ACP) + Diphosphate in the cytosol. acyl-[acyl-carrier-protein] synthetase  (n-C18:0) (EC 6.2.1.20), encoded by ECP_2849 and ECP_1086.
- ATP + Dodecanoate (n-C12:0) + acyl carrier protein -> AMP + Dodecanoyl-ACP (n-C12:0ACP) + Diphosphate in the cytosol. acyl-[acyl-carrier-protein] synthetase  (n-C12:0) (EC 6.2.1.), encoded by ECP_2849 and ECP_1086.
- H2O + Dodecanoyl-ACP (n-C12:0ACP) -> Dodecanoate (n-C12:0) + H+ + acyl carrier protein in the cytosol. fatty-acyl-ACP hydrolase (EC 3.1.2.21), encoded by ECP_0463.
- ATP + Decanoate (n-C10:0) + acyl carrier protein -> AMP + Diphosphate + Decanoyl-ACP (n-C10:0ACP) in the cytosol. acyl-[acyl-carrier-protein] synthetase  (n-C10:0) (EC 6.2.1.20), encoded by ECP_2849 and ECP_1086.
- H2O + Decanoyl-ACP (n-C10:0ACP) -> Decanoate (n-C10:0) + H+ + acyl carrier protein in the cytosol. fatty-acyl-ACP hydrolase (EC 3.1.2.21), encoded by ECP_0463.
- ATP + octanoate (n-C8:0) + acyl carrier protein -> Octanoyl-ACP (n-C8:0ACP) + AMP + Diphosphate in the cytosol. acyl-[acyl-carrier-protein] synthetase  (n-C8:0) (EC 6.2.1.), encoded by ECP_2849 and ECP_1086.
- Octanoyl-ACP (n-C8:0ACP) + H2O -> H+ + octanoate (n-C8:0) + acyl carrier protein in the cytosol. fatty-acyl-ACP hydrolase (EC 3.1.2.21), encoded by ECP_0463.
- trans-3-cis-9-palmitoleoyl-[acyl-carrier protein] + H+ + Nicotinamide adenine dinucleotide phosphate - reduced -> cis-hexadec-9-enoyl-[acyl-carrier protein] (n-C16:1) + Nicotinamide adenine dinucleotide phosphate in the cytosol. enoyl-[acyl-carrier-protein] reductase (NADPH) (n-C16:1) (EC 1.3.1.10), encoded by ECP_1342.
- H2O + cis-tetradec-7-enoyl-[acyl-carrier protein] (n-C14:1) -> H+ + acyl carrier protein + tetradecenoate (n-C14:1) in the cytosol. fatty-acyl-ACP hydrolase (EC 3.1.2.14), encoded by ECP_0463.
- trans-Hexadec-2-enoyl-[acyl-carrier protein] + H+ + Nicotinamide adenine dinucleotide phosphate - reduced -> Nicotinamide adenine dinucleotide phosphate + Palmitoyl-ACP (n-C16:0ACP) in the cytosol. enoyl-[acyl-carrier-protein] reductase (NADPH) (n-C16:0) (EC 1.3.1.10), encoded by ECP_1342.
- H+ + Nicotinamide adenine dinucleotide phosphate - reduced + trans-Tetradec-2-enoyl-[acyl-carrier protein] -> Nicotinamide adenine dinucleotide phosphate + Myristoyl-ACP (n-C14:0ACP) in the cytosol. enoyl-[acyl-carrier-protein] reductase (NADPH) (n-C14:0) (EC 2.3.1.86), encoded by ECP_1342.
- trans-Dodec-2-enoyl-[acyl-carrier protein] + H+ + Nicotinamide adenine dinucleotide phosphate - reduced -> Dodecanoyl-ACP (n-C12:0ACP) + Nicotinamide adenine dinucleotide phosphate in the cytosol. enoyl-[acyl-carrier-protein] reductase (NADPH) (n-C12:0) (EC 2.3.1.86), encoded by ECP_1342.
- H+ + Nicotinamide adenine dinucleotide phosphate - reduced + trans-Dec-2-enoyl-[acyl-carrier protein] -> Nicotinamide adenine dinucleotide phosphate + Decanoyl-ACP (n-C10:0ACP) in the cytosol. enoyl-[acyl-carrier-protein] reductase (NADPH) (n-C10:0) (EC 2.3.1.86), encoded by ECP_1342.
- trans-Dec-2-enoyl-[acyl-carrier protein] <-> cis-dec-3-enoyl-[acyl-carrier protein] (n-C10:1) in the cytosol. trans-2-decenoyl-ACP isomerase, encoded by ECP_0959.
- Malonyl-[acyl-carrier protein] + cis-dec-3-enoyl-[acyl-carrier protein] (n-C10:1) + H+ -> CO2 + 3-oxo-cis-dodec-5-enoyl-[acyl-carrier protein] + acyl carrier protein in the cytosol. 3-oxoacyl-[acyl-carrier-protein] synthase (n-C12:1) (EC 2.3.1.41), encoded by ECP_2362.
- H+ + 3-oxo-cis-dodec-5-enoyl-[acyl-carrier protein] + Nicotinamide adenine dinucleotide phosphate - reduced -> Nicotinamide adenine dinucleotide phosphate + (R)-3-hydroxy-cis-dodec-5-enoyl-[acyl-carrier protein] in the cytosol. 3-oxoacyl-[acyl-carrier-protein] reductase (n-C12:1) (EC 1.1.1.100), encoded by ECP_1085.
- (R)-3-hydroxy-cis-dodec-5-enoyl-[acyl-carrier protein] -> trans-3-cis-5-dodecenoyl-[acyl-carrier protein] + H2O in the cytosol. 3-hydroxyacyl-[acyl-carrier-protein] dehydratase (n-C12:1) (EC 4.2.1.61), encoded by ECP_0188 or ECP_0959.
- Nicotinamide adenine dinucleotide - reduced + trans-3-cis-5-dodecenoyl-[acyl-carrier protein] + H+ -> Nicotinamide adenine dinucleotide + cis-dodec-5-enoyl-[acyl-carrier protein] (n-C12:1) in the cytosol. enoyl-[acyl-carrier-protein] reductase (NADH) (n-C12:1) (EC 1.3.1.9), encoded by ECP_1342.
- Malonyl-[acyl-carrier protein] + H+ + cis-dodec-5-enoyl-[acyl-carrier protein] (n-C12:1) -> CO2 + 3-oxo-cis-myristol-7-eoyl-[acyl-carrier protein] + acyl carrier protein in the cytosol. 3-oxoacyl-[acyl-carrier-protein] synthase (n-C14:1) (EC 2.3.1.41), encoded by ECP_2362.
- H+ + 3-oxo-cis-myristol-7-eoyl-[acyl-carrier protein] + Nicotinamide adenine dinucleotide phosphate - reduced -> (R)-3-hydroxy-cis-myristol-7-eoyl-[acyl-carrier protein] + Nicotinamide adenine dinucleotide phosphate in the cytosol. 3-oxoacyl-[acyl-carrier-protein] reductase (n-C14:1) (EC 1.1.1.100), encoded by ECP_1085.
- (R)-3-hydroxy-cis-myristol-7-eoyl-[acyl-carrier protein] -> trans-3-cis-7-myristoleoyl-[acyl-carrier protein] + H2O in the cytosol. 3-hydroxyacyl-[acyl-carrier-protein] dehydratase (n-C14:1) (EC 4.2.1.61), encoded by ECP_0959 or ECP_0188.
- trans-3-cis-7-myristoleoyl-[acyl-carrier protein] + H+ + Nicotinamide adenine dinucleotide - reduced -> Nicotinamide adenine dinucleotide + cis-tetradec-7-enoyl-[acyl-carrier protein] (n-C14:1) in the cytosol. enoyl-[acyl-carrier-protein] reductase (NADH) (n-C14:1) (EC 1.3.1.9), encoded by ECP_1342.
- trans-3-cis-7-myristoleoyl-[acyl-carrier protein] + H+ + Nicotinamide adenine dinucleotide phosphate - reduced -> cis-tetradec-7-enoyl-[acyl-carrier protein] (n-C14:1) + Nicotinamide adenine dinucleotide phosphate in the cytosol. enoyl-[acyl-carrier-protein] reductase (NADPH) (n-C14:1) (EC 1.3.1.10), encoded by ECP_1342.
- trans-3-cis-5-dodecenoyl-[acyl-carrier protein] + H+ + Nicotinamide adenine dinucleotide phosphate - reduced -> Nicotinamide adenine dinucleotide phosphate + cis-dodec-5-enoyl-[acyl-carrier protein] (n-C12:1) in the cytosol. enoyl-[acyl-carrier-protein] reductase (NADPH) (n-C12:1) (EC 1.3.1.10), encoded by ECP_1342.
- trans-Oct-2-enoyl-[acyl-carrier protein] + H+ + Nicotinamide adenine dinucleotide phosphate - reduced -> Octanoyl-ACP (n-C8:0ACP) + Nicotinamide adenine dinucleotide phosphate in the cytosol. enoyl-[acyl-carrier-protein] reductase (NADPH) (n-C8:0) (EC 2.3.1.86), encoded by ECP_1342.
- H+ + Nicotinamide adenine dinucleotide phosphate - reduced + trans-Hex-2-enoyl-[acyl-carrier protein] -> Nicotinamide adenine dinucleotide phosphate + Hexanoyl-ACP (n-C6:0ACP) in the cytosol. enoyl-[acyl-carrier-protein] reductase (NADPH) (n-C6:0) (EC 2.3.1.86), encoded by ECP_1342.
- But-2-enoyl-[acyl-carrier protein] + H+ + Nicotinamide adenine dinucleotide phosphate - reduced -> Nicotinamide adenine dinucleotide phosphate + Butyryl-ACP (n-C4:0ACP) in the cytosol. enoyl-[acyl-carrier-protein] reductase (NADPH) (n-C4:0) (EC 2.3.1.86), encoded by ECP_1342.
- 2 D-Alanine + ATP <-> D-Alanyl-D-alanine + H+ + Phosphate + ADP in the cytosol. D-alanine-D-alanine ligase (reversible) (EC 6.3.2.4), encoded by ECP_0440 or ECP_0094.
- D-Alanyl-D-alanine + ATP + UDP-N-acetylmuramoyl-L-alanyl-D-gamma-glutamyl-meso-2,6-diaminopimelate -> H+ + Phosphate + UDP-N-acetylmuramoyl-L-alanyl-D-glutamyl-meso-2,6-diaminopimeloyl-D-alanyl-D-alanine + ADP in the cytosol. UDP-N-acetylmuramoyl-L-alanyl-D-glutamyl-meso-2,6-diaminopimeloyl-D-alanyl-D-alanine synthetase (EC 6.3.2.10), encoded by ECP_0088.
- Undecaprenyl phosphate + UDP-N-acetylmuramoyl-L-alanyl-D-glutamyl-meso-2,6-diaminopimeloyl-D-alanyl-D-alanine -> Undecaprenyl-diphospho-N-acetylmuramoyl-L-alanyl-D-glutamyl-meso-2,6-diaminopimeloyl-D-alanyl-D-alanine + UMP in the cytosol. phospho-N-acetylmuramoyl-pentapeptide-transferase (meso-2,6-diaminopimelate) (EC 2.7.8.13), encoded by ECP_0089.
- UDP-N-acetyl-D-glucosamine + Undecaprenyl-diphospho-N-acetylmuramoyl-L-alanyl-D-glutamyl-meso-2,6-diaminopimeloyl-D-alanyl-D-alanine -> UDP + Undecaprenyl-diphospho-N-acetylmuramoyl-(N-acetylglucosamine)-L-ala-D-glu-meso-2,6-diaminopimeloyl-D-ala-D-ala + H+ in the cytosol. UDP-N-acetylglucosamine-N-acetylmuramyl-(pentapeptide)pyrophosphoryl-undecaprenol N-acetylglucosamine transferase (EC 2.4.1.227), encoded by ECP_0092.
- Ethanolamine -> Ammonium + Acetaldehyde in the cytosol. Ethanolamine ammonia-lyase (EC 4.3.1.7), encoded by ECP_2461 and ECP_2462.
- ATP [cytosol] + Decanoate (n-C10:0) [periplasm] + H+ [periplasm] + Coenzyme A [cytosol] -> AMP [cytosol] + Decanoyl-CoA (n-C10:0CoA) [cytosol] + Diphosphate [cytosol] + H+ [cytosol]. fatty-acid-CoA ligase (decanoate transport via vectoral Co-A coupling), encoded by ECP_1748 or ECP_1648.
- H2O + Decanoyl-CoA (n-C10:0CoA) -> Decanoate (n-C10:0) + H+ + Coenzyme A in the cytosol. fatty-acid-CoA thioesterase (decanoate) (EC 3.1.2.2), encoded by ECP_0513.
- ATP [cytosol] + H+ [periplasm] + Dodecanoate (n-C12:0) [periplasm] + Coenzyme A [cytosol] -> H+ [cytosol] + Dodecanoyl-CoA (n-C12:0CoA) [cytosol] + Diphosphate [cytosol] + AMP [cytosol]. fatty-acid-CoA ligase (dodecanoate transport via vectoral Co-A coupling), encoded by ECP_1648 or ECP_1748.
- H2O + Dodecanoyl-CoA (n-C12:0CoA) -> Dodecanoate (n-C12:0) + H+ + Coenzyme A in the cytosol. fatty-acid-CoA thioesterase (dodecanoate) (EC 3.1.2.2), encoded by ECP_0513.
- ATP [cytosol] + tetradecanoate (n-C14:0) [periplasm] + H+ [periplasm] + Coenzyme A [cytosol] -> AMP [cytosol] + H+ [cytosol] + Diphosphate [cytosol] + Tetradecanoyl-CoA (n-C14:0CoA) [cytosol]. fatty-acid-CoA ligase (tetradecanoate transport via vectoral Co-A coupling), encoded by ECP_1648 or ECP_1748.
- H2O + Tetradecanoyl-CoA (n-C14:0CoA) -> H+ + tetradecanoate (n-C14:0) + Coenzyme A in the cytosol. fatty-acid-CoA thioesterase (tetradecanoate) (EC 3.1.2.2), encoded by ECP_0513.
- ATP [cytosol] + tetradecenoate (n-C14:1) [periplasm] + H+ [periplasm] + Coenzyme A [cytosol] -> AMP [cytosol] + Tetradecenoyl-CoA (n-C14:1CoA) [cytosol] + H+ [cytosol] + Diphosphate [cytosol]. fatty-acid-CoA ligase (tetradecenoate transport via vectoral Co-A coupling), encoded by ECP_1648 or ECP_1748.
- H2O + Tetradecenoyl-CoA (n-C14:1CoA) -> H+ + tetradecenoate (n-C14:1) + Coenzyme A in the cytosol. fatty-acid-CoA thioesterase (tetradecenoate), encoded by ECP_0513.
- ATP [cytosol] + Hexadecanoate (n-C16:0) [periplasm] + H+ [periplasm] + Coenzyme A [cytosol] -> Palmitoyl-CoA (n-C16:0CoA) [cytosol] + Diphosphate [cytosol] + H+ [cytosol] + AMP [cytosol]. fatty-acid-CoA ligase (hexadecanoate transport via vectoral Co-A coupling), encoded by ECP_1648 or ECP_1748.
- H2O + Palmitoyl-CoA (n-C16:0CoA) -> Hexadecanoate (n-C16:0) + H+ + Coenzyme A in the cytosol. fatty-acid-CoA thioesterase (hexadecanoate) (EC 3.1.2.2, 3.1.2.22), encoded by ECP_0513.
- ATP [cytosol] + Hexadecenoate (n-C16:1) [periplasm] + H+ [periplasm] + Coenzyme A [cytosol] -> H+ [cytosol] + AMP [cytosol] + Diphosphate [cytosol] + Hexadecenoyl-CoA (n-C16:1CoA) [cytosol]. fatty-acid-CoA ligase (hexadecenoate transport via vectoral Co-A coupling), encoded by ECP_1748 or ECP_1648.
- H2O + Hexadecenoyl-CoA (n-C16:1CoA) -> H+ + Hexadecenoate (n-C16:1) + Coenzyme A in the cytosol. fatty-acid-CoA thioesterase (hexadecenoate), encoded by ECP_0513.
- ATP [cytosol] + octadecanoate (n-C18:0) [periplasm] + H+ [periplasm] + Coenzyme A [cytosol] -> AMP [cytosol] + Stearoyl-CoA (n-C18:0CoA) [cytosol] + H+ [cytosol] + Diphosphate [cytosol]. fatty-acid-CoA ligase (octadecanoate transport via vectoral Co-A coupling), encoded by ECP_1648 or ECP_1748.
- H2O + Stearoyl-CoA (n-C18:0CoA) -> H+ + octadecanoate (n-C18:0) + Coenzyme A in the cytosol. fatty-acid-CoA thioesterase (octadecanoate) (EC 3.1.2.2), encoded by ECP_0513.
- ATP [cytosol] + octadecenoate (n-C18:1) [periplasm] + H+ [periplasm] + Coenzyme A [cytosol] -> AMP [cytosol] + H+ [cytosol] + Diphosphate [cytosol] + Octadecenoyl-CoA (n-C18:1CoA) [cytosol]. fatty-acid-CoA ligase (octadecenoate transport via vectoral Co-A coupling), encoded by ECP_1748 or ECP_1648.
- H2O + Octadecenoyl-CoA (n-C18:1CoA) -> H+ + octadecenoate (n-C18:1) + Coenzyme A in the cytosol. fatty-acid-CoA thioesterase (octadecenoate), encoded by ECP_0513.
- ATP [cytosol] + H+ [periplasm] + Hexanoate (n-C6:0) [periplasm] + Coenzyme A [cytosol] -> AMP [cytosol] + Hexanoyl-CoA (n-C6:0CoA) [cytosol] + Diphosphate [cytosol] + H+ [cytosol]. fatty-acid-CoA ligase (hexanoate transport via vectoral Co-A coupling), encoded by ECP_1748 or ECP_1648.
- H2O + Hexanoyl-CoA (n-C6:0CoA) -> Hexanoate (n-C6:0) + H+ + Coenzyme A in the cytosol. fatty-acid-CoA thioesterase (hexanoate), encoded by ECP_0513.
- ATP [cytosol] + octanoate (n-C8:0) [periplasm] + H+ [periplasm] + Coenzyme A [cytosol] -> AMP [cytosol] + Diphosphate [cytosol] + H+ [cytosol] + Octanoyl-CoA (n-C8:0CoA) [cytosol]. fatty-acid-CoA ligase (octanoate transport via vectoral Co-A coupling), encoded by ECP_1748 or ECP_1648.
- H2O + Octanoyl-CoA (n-C8:0CoA) -> octanoate (n-C8:0) + H+ + Coenzyme A in the cytosol. fatty-acid-CoA thioesterase (octanoate), encoded by ECP_0513.
- Acetyl-CoA + D-Glucosamine 1-phosphate -> N-Acetyl-D-glucosamine 1-phosphate + H+ + Coenzyme A in the cytosol. glucosamine-1-phosphate N-acetyltransferase (EC 2.3.1.157, 2.3.1.4), encoded by ECP_3929.
- N-Acetyl-D-glucosamine 1-phosphate + UTP + H+ -> Diphosphate + UDP-N-acetyl-D-glucosamine in the cytosol. UDP-N-acetylglucosamine diphosphorylase (EC 2.7.7.23), encoded by ECP_3929.
- UDP-N-acetyl-D-glucosamine + Undecaprenyl phosphate -> Undecaprenyl diphospho N-acetyl-glucosamine + UMP in the cytosol. UDP-N-acetylglucosamine:undecaprenylphosphate N-acetylglucosamine -1-phosphate transferase, encoded by ECP_3975.
- UDP-N-acetyl-D-mannosaminouronate + Undecaprenyl diphospho N-acetyl-glucosamine -> Undecaprenyl-diphospho-N-acetylglucosamine-N-acetylmannosaminuronate + UDP + H+ in the cytosol. UDP-N-acetyl-D-mannosaminuronic acid transferase (EC 2.4.1.180), encoded by ECP_3986.
- Undecaprenyl-diphospho-N-acetylglucosamine-N-acetylmannosaminuronate + dTDP-4-acetamido-4,6-dideoxy-D-galactose -> Undecaprenyl-diphospho N-acetylglucosamine-N-acetylmannosaminuronate-N-acetamido-4,6-dideoxy-D-galactose + H+ + dTDP in the cytosol. dTDP-N-4-acetamido-4,6-dideoxy-D-galactose transferase (EC 2.4.1.325), encoded by ECP_3984.
- UDP-N-acetyl-D-glucosamine <-> UDP-N-acetyl-D-mannosamine in the cytosol. UDP-N-acetylglucosamine 2-epimerase (EC 5.1.3.14), encoded by ECP_3977.
- H2O + UDP-N-acetyl-D-mannosamine + 2 Nicotinamide adenine dinucleotide -> 2 Nicotinamide adenine dinucleotide - reduced + 3 H+ + UDP-N-acetyl-D-mannosaminouronate in the cytosol. UDP-N-acetyl-D-mannosamine oxidoreductase (EC 1.1.1.336), encoded by ECP_3978.
- Phosphoenolpyruvate + UDP-N-acetyl-D-glucosamine -> UDP-N-acetyl-3-O-(1-carboxyvinyl)-D-glucosamine + Phosphate in the cytosol. UDP-N-acetylglucosamine 1-carboxyvinyltransferase (EC 2.5.1.7), encoded by ECP_3276.
- UDP-N-acetyl-3-O-(1-carboxyvinyl)-D-glucosamine + H+ + Nicotinamide adenine dinucleotide phosphate - reduced -> Nicotinamide adenine dinucleotide phosphate + UDP-N-acetylmuramate in the cytosol. UDP-N-acetylenolpyruvoylglucosamine reductase (EC 1.3.1.98), encoded by ECP_4186.
- L-Alanine + ATP + UDP-N-acetylmuramate -> Phosphate + H+ + UDP-N-acetylmuramoyl-L-alanine + ADP in the cytosol. UDP-N-acetylmuramoyl-L-alanine synthetase (EC 6.3.2.8), encoded by ECP_0093.
- ATP + D-Glutamate + UDP-N-acetylmuramoyl-L-alanine -> H+ + UDP-N-acetylmuramoyl-L-alanyl-D-glutamate + Phosphate + ADP in the cytosol. UDP-N-acetylmuramoyl-L-alanyl-D-glutamate synthetase (EC 6.3.2.9), encoded by ECP_0090.
- meso-2,6-Diaminoheptanedioate + ATP + UDP-N-acetylmuramoyl-L-alanyl-D-glutamate -> H+ + UDP-N-acetylmuramoyl-L-alanyl-D-gamma-glutamyl-meso-2,6-diaminopimelate + Phosphate + ADP in the cytosol. UDP-N-acetylmuramoyl-L-alanyl-D-glutamyl-meso-2,6-diaminopimelate synthetase (EC 6.3.2.13), encoded by ECP_0087.
- D-Glucose 1-phosphate + dTTP + H+ -> Diphosphate + dTDPglucose in the cytosol. glucose-1-phosphate thymidylyltransferase (EC 2.7.7.24), encoded by ECP_3980.
- dTDPglucose -> H2O + dTDP-4-dehydro-6-deoxy-D-glucose in the cytosol. dTDPglucose 4,6-dehydratase (EC 4.2.1.46), encoded by ECP_3979.
- L-Glutamate + dTDP-4-dehydro-6-deoxy-D-glucose -> 2-Oxoglutarate + dTDP-4-amino-4,6-dideoxy-D-galactose in the cytosol. dTDP-4-amino-4,6-dideoxy-D-glucose transaminase (EC 2.6.1.59), encoded by ECP_3982.
- Acetyl-CoA + dTDP-4-amino-4,6-dideoxy-D-galactose -> dTDP-4-acetamido-4,6-dideoxy-D-galactose + H+ + Coenzyme A in the cytosol. dTDP-4-amino-4,6-dideoxy-D-glucose acetyltransferase (EC 2.3.1.210), encoded by ECP_3981.
- D-Glucose 1-phosphate + H+ + UTP -> Diphosphate + UDPglucose in the cytosol. UTP-glucose-1-phosphate uridylyltransferase (irreversible) (EC 2.7.7.64, 2.7.7.9), encoded by ECP_1283.
- 2 Nicotinamide adenine dinucleotide + H2O + UDPglucose -> 3 H+ + UDP-D-glucuronate + 2 Nicotinamide adenine dinucleotide - reduced in the cytosol. UDPglucose 6-dehydrogenase (EC 1.1.1.22), encoded by ECP_2071.
- L-Glutamine + D-Fructose 6-phosphate -> L-Glutamate + D-Glucosamine 6-phosphate in the cytosol. glutamine-fructose-6-phosphate transaminase (EC 2.6.1.16), encoded by ECP_3928.
- D-Glucosamine 1-phosphate <-> D-Glucosamine 6-phosphate in the cytosol. phosphoglucosamine mutase (EC 5.4.2.10), encoded by ECP_3263.
- D-Glutamate <-> L-Glutamate in the cytosol. glutamate racemase (EC 5.1.1.3), encoded by ECP_4184.
- H2O + 1D-myo-Inositol 1-phosphate -> myo-Inositol + Phosphate in the cytosol. myo-inositol 1-phosphatase (EC 3.1.3.25), encoded by ECP_2538.
- H2O + Undecaprenyl diphosphate -> Undecaprenyl phosphate + H+ + Phosphate in the cytosol. undecaprenyl-diphosphatase, encoded by ECP_0855 or ECP_1331 or ECP_3147.
- uridine 5''-diphospho-{beta}-4-deoxy-4-amino-L-arabinose + Undecaprenyl phosphate -> UDP + undecaprenyl phosphate-4-amino-4-deoxy-L-arabinose in the cytosol. Undecaprenyl phosphate 4-amino-4-deoxy L-arabinose synthase, encoded by ECP_2297.
- Undecaprenyl diphosphate + H2O -> Undecaprenyl phosphate + Phosphate + H+ in the periplasm. undecaprenyl-diphosphatase (periplasm), encoded by ECP_1331 or ECP_3147 or ECP_0855.
- GDP-4-dehydro-6-deoxy-D-mannose -> GDP-4-oxo-L-fucose in the cytosol. GDP-4-dehydro-6-deoxy-D-mannose epimerase (EC 5), encoded by ECP_2092.
- H+ + Nicotinamide adenine dinucleotide phosphate - reduced + GDP-4-oxo-L-fucose -> GDP-L-fucose + Nicotinamide adenine dinucleotide phosphate in the cytosol. GDP-4-oxo-L-fucose reductase (EC 1.1.1.271), encoded by ECP_2092.
- H2O + GDP-D-mannose -> D-Mannose + GDP + H+ in the cytosol. GDP-mannose mannosyl hydrolase, encoded by ECP_2091.
- H2O + GDP-D-mannose -> GMP + D-Mannose 1-phosphate + 2 H+ in the cytosol. GDP-mannose phyrophosphatase (EC 3.6.1.-, 3.6.1.21), encoded by ECP_2479.
- D-Mannose 1-phosphate + GDP + H+ -> GDP-D-mannose + Phosphate in the cytosol. mannose-1-phosphate guanylyltransferase (GDP) (EC 2.7.7.22), encoded by ECP_2089.
- GDP-D-mannose -> H2O + GDP-4-dehydro-6-deoxy-D-mannose in the cytosol. GDP-D-mannose dehydratase (EC 4.2.1.47), encoded by ECP_2093.